Phospholipid Biosynthesis in an organism or community that the file does not name
Subsystem of NbombycisCQ1 (maureencarey/paradigm), a genome-scale metabolic model of an organism or community that the file does not name. It holds 10 reactions and 12 genes.
The model file names no subsystems; reactions are grouped by the subsystem or pathway that their identifiers have in BiGG, VMH, KEGG or MetaCyc, so a group may be only a fragment of its pathway.

1. 1 phosphatidylinositol 3 5 bisphosphate 5 phosphatase  yeast specific (PI35BP5P_SC)
   H2O + 0.01 1 Phosphatidyl D myo inositol 3 5 bisphosphate yeast specific → Phosphate + 0.01 Phosphatidyl 1D myo 3 inositol yeast specific  (cytosol)
   Genes: NBO_20g0026-t26_1-p1 or NBO_32g0019-t26_1-p1

2. 1 phosphatidylinositol 3 kinase  yeast specific (PIN3K_SC)
   ATP + 0.01 Phosphatidyl 1D myo inositol yeast specific → ADP + H+ + 0.01 Phosphatidyl 1D myo 3 inositol yeast specific  (cytosol)
   Genes: NBO_174g0005-t26_1-p1

3. Lipid phosphate phosphatase  yeast specific (LPP_SC)
   0.01 Diacylglycerol pyrophosphate yeast specific + H2O → H+ + 0.01 Phosphatidate yeast specific + Phosphate  (cytosol)
   Genes: NBO_80g0027-t26_1-p1 or NBO_80g0029-t26_1-p1

4. Diacylglycerol pyrophosphate phosphatase  yeast specific (DAGPYP_SC)
   H2O + 0.01 Phosphatidate yeast specific → 0.01 1 2 Diacylglycerol yeast specific + Phosphate  (cytosol)
   Genes: NBO_80g0027-t26_1-p1 or NBO_80g0029-t26_1-p1

5. Diacylglycerol cholinephosphotransferase  yeast specific (DAGCPT_SC)
   0.01 1 2 Diacylglycerol yeast specific + CDPcholine → CMP + H+ + 0.01 Phosphatidylcholine yeast specific  (cytosol)
   Genes: NBO_220g0001-t26_1-p1

6. Ethanolaminephosphotransferase  yeast specific (ETHAPT_SC)
   0.01 1 2 Diacylglycerol yeast specific + CDPethanolamine → CMP + H+ + 0.01 Phosphatidylethanolamine yeast specific  (cytosol)
   Genes: NBO_220g0001-t26_1-p1

7. CDP Diacylglycerol synthetase  yeast specific (DASYN_SC)
   CTP + H+ + 0.01 Phosphatidate yeast specific → 0.01 CDPdiacylglycerol yeast specific + Diphosphate  (cytosol)
   Genes: NBO_52g0025-t26_1-p1

8. Phosphatidylinositol 4 kinase  yeast specific (PIN4K_SC)
   ATP + 0.01 Phosphatidyl 1D myo inositol yeast specific → ADP + H+ + 0.01 Phosphatidyl 1D myo 4 inositol yeast specific  (cytosol)
   Genes: NBO_11g0071-t26_1-p1 or NBO_11g0075-t26_1-p1

9. Phosphatidylinositol 4 phosphate 5 kinase  yeast specfic (PI4P5K_SC)
   ATP + 0.01 Phosphatidyl 1D myo 4 inositol yeast specific → ADP + H+ + 0.01 1 Phosphatidyl D myo inositol 4 5 bisphosphate yeast specific  (cytosol)
   Genes: NBO_386g0018-t26_1-p1

10. 1 phosphatidylinositol 4 5 bisphosphate 5 phosphatase  yeast specific (PI45BP5P_SC)
   H2O + 0.01 1 Phosphatidyl D myo inositol 4 5 bisphosphate yeast specific → Phosphate + 0.01 Phosphatidyl 1D myo 4 inositol yeast specific  (cytosol)
   Genes: NBO_32g0019-t26_1-p1 or NBO_481g0003-t26_1-p1 or NBO_597g0002-t26_1-p1